Model Exported from COBRA Toolbox (emilpaulitz/PCM): MetaCyc:glycolysis I (from glucose 6-phosphate)
Organism: an organism or community that the file does not name
11 reactions and 18 genes.

- 2-Phosphoglycerate <-> H2O, water + Phosphoenolpyruvate in the chloroplast. 2-phospho-D-glycerate hydro-lyase (phosphoenolpyruvate-forming) (EC 4.2.1.11), encoded by ATBla_1_1G66160. Rhea 10164, 10165; KEGG R00658; MetaNetX MNXR97932.
- H2O, water + Fructose 1,6-bisphosphate -> Orthophosphate + 2 H+, proton + D-Fructose 6-phosphate in the chloroplast. D-Fructose-1,6-bisphosphate 1-phosphohydrolase (EC 3.1.3.11), encoded by ATBla_1_3G49660. Rhea 11064, 11065; KEGG R00762; MetaNetX MNXR147046.
- Adenosine 5-triphosphate + H+, proton + D-Fructose 6-phosphate -> Adenosine 5-diphosphate + Fructose 1,6-bisphosphate in the chloroplast. ATP:D-fructose-6-phosphate 1-phosphotransferase (EC 2.7.1.11), encoded by ATBla_1_2G22350 or ATBla_1_5G60310. Rhea 16109, 16110; KEGG R00756; MetaNetX MNXR145952.
- Adenosine 5-triphosphate + 3-Phosphoglycerate <-> Adenosine 5-diphosphate + 3-Phospho-D-glyceroyl phosphate in the chloroplast. ATP:3-phospho-D-glycerate 1-phosphotransferase (EC 2.7.2.3), encoded by ATBla_1_1G51300 or ATBla_1_3G21590. Rhea 14801, 14802; KEGG R01512; MetaNetX MNXR191159.
- Adenosine 5-diphosphate + Phosphoenolpyruvate + H+, proton -> Adenosine 5-triphosphate + Pyruvate in the chloroplast. Pyr kinase (EC 2.7.1.40), encoded by (ATBla_1_1G38960 and ATBla_1_3G32200) or (ATBla_1_3G32200 and ATBla_1_5G51680). Rhea 18157, 18158; KEGG R00200; MetaNetX MNXR103371.
- H2O, water + Adenosine 5-triphosphate + Pyruvate -> Orthophosphate + Adenosine 5-monophosphate + Phosphoenolpyruvate + 2 H+, proton in the chloroplast. ATP:pyruvate,water phosphotransferase (EC 2.7.9.2), no gene assigned. Rhea 11364, 11365; KEGG R00199; MetaNetX MNXR103140. Evidence and GPR from Uniprot or BRENDA
- NAD+ + Orthophosphate + Glyceraldehyde 3-phosphate <-> NADH + H+, proton + 3-Phospho-D-glyceroyl phosphate in the chloroplast. D-glyceraldehyde-3-phosphate:NAD+ oxidoreductase (phosphorylating) (EC 1.2.1.12, 1.2.1.59), encoded by ATBla_1_1G25060 or ATBla_1_1G71360. Rhea 10300, 10301; KEGG R01061; MetaNetX MNXR191943.
- Fructose 1,6-bisphosphate <-> 4 H+, proton + glycerone phosphate + Glyceraldehyde 3-phosphate in the chloroplast. D-fructose-1,6-bisphosphate D-glyceraldehyde-3-phosphate-lyase (glycerone-phosphate-forming) (EC 4.1.2.13), encoded by ATBla_1_2G10120 or ATBla_1_2G21350 or ATBla_1_4G45840. Rhea 14729, 14730; KEGG R01068; MetaNetX MNXR153519.
- Glyceraldehyde 3-phosphate <-> glycerone phosphate in the chloroplast. D-glyceraldehyde-3-phosphate aldose-ketose-isomerase (EC 5.3.1.1), encoded by ATBla_1_2G21180. Rhea 18585, 18586; KEGG R01015; MetaNetX MNXR146574.
- alpha-D-Glucose 6-phosphate <-> D-Fructose 6-phosphate in the chloroplast. alpha-D-Glucose 6-phosphate ketol-isomerase (EC 5.3.1.9), encoded by ATBla_1_4G31460. Rhea 11816, 11817; KEGG R02740; MetaNetX MNXR197739.
- 2-Phosphoglycerate <-> 3-Phosphoglycerate in the chloroplast. D-phosphoglycerate 2,3-phosphomutase (EC 5.4.2.11, 5.4.2.12), encoded by ATBla_1_1G30590 or ATBla_1_1G69920. Rhea 15901, 15902; KEGG R01518; MetaNetX MNXR102547.